Biosynthesis of cofactors - Ectopseudomonas mendocina NK-01 (part 1 of 2)
KEGG pathway pmk01240
Organism: Ectopseudomonas mendocina NK-01 (Prokaryotes > Bacteria > other Gammaproteobacteria > Ectopseudomonas)
The steps and any description are KEGG's general ones. This genome's genes are matched to them by orthology.
Class: Pathway map

[Heme biosynthesis, plants and bacteria, glutamate => heme (module M00121, complete in this genome)]
1) L-Glutamate => L-Glutamyl-tRNA(Glu). tRNA(Glu) + L-Glutamate + ATP <=> L-Glutamyl-tRNA(Glu) + Diphosphate + AMP (R05578, EC 6.1.1.17). Catalysed by glutamyl-tRNA synthetase: MDS_1985.
2) L-Glutamyl-tRNA(Glu) => (S)-4-Amino-5-oxopentanoate. L-Glutamyl-tRNA(Glu) + NADPH + H+ <=> (S)-4-Amino-5-oxopentanoate + tRNA(Glu) + NADP+ (R04109, EC 1.2.1.70). Catalysed by glutamyl-tRNA reductase: MDS_1118.
3) (S)-4-Amino-5-oxopentanoate => 5-Aminolevulinate. 5-Aminolevulinate <=> (S)-4-Amino-5-oxopentanoate (R02272, EC 5.4.3.8). Catalysed by glutamate-1-semialdehyde 2,1-aminomutase: MDS_4079, MDS_4179, MDS_4857.
4) 5-Aminolevulinate => Porphobilinogen. 2 5-Aminolevulinate <=> Porphobilinogen + 2 H2O (R00036, EC 4.2.1.24). Catalysed by porphobilinogen synthase: MDS_0359.
5) Porphobilinogen => Hydroxymethylbilane. 4 Porphobilinogen + H2O <=> Hydroxymethylbilane + 4 Ammonia (R00084, EC 2.5.1.61). Catalysed by hydroxymethylbilane synthase: MDS_0340.
6) Hydroxymethylbilane => Uroporphyrinogen III. Hydroxymethylbilane <=> Uroporphyrinogen III + H2O (R03165, EC 4.2.1.75). Catalysed by uroporphyrinogen-III synthase: MDS_0341.
7) Uroporphyrinogen III => Coproporphyrinogen III. Uroporphyrinogen III <=> Coproporphyrinogen III + 4 CO2 (R03197, EC 4.1.1.37). Catalysed by uroporphyrinogen decarboxylase: MDS_0594.
8) Coproporphyrinogen III => Protoporphyrinogen IX. Coproporphyrinogen III + Oxygen <=> Protoporphyrinogen IX + 2 CO2 + 2 H2O (R03220, EC 1.3.3.3). Catalysed by coproporphyrinogen III oxidase: MDS_0078. Alternatively: Coproporphyrinogen III + 2 S-Adenosyl-L-methionine <=> Protoporphyrinogen IX + 2 CO2 + 2 L-Methionine + 2 5'-Deoxyadenosine (R06895, EC 1.3.98.3). Catalysed by oxygen-independent coproporphyrinogen III oxidase: MDS_2093.
9) Protoporphyrinogen IX => Protoporphyrin. Protoporphyrinogen IX + 3 Acceptor <=> Protoporphyrin + 3 Reduced acceptor (R12605, EC 1.3.99.-). Catalysed by protoporphyrinogen IX oxidase: MDS_2468, MDS_4318.
10) Protoporphyrin => Heme. Protoporphyrin + Fe2+ <=> Heme + 2 H+ (R00310, EC 4.98.1.1). Catalysed by protoporphyrin/coproporphyrin ferrochelatase: MDS_1142.

[Cobalamin biosynthesis, aerobic, uroporphyrinogen III => precorrin 2 => cobyrinate a,c-diamide (module M00925, complete in this genome)]
1) Uroporphyrinogen III => Precorrin 2. 2 S-Adenosyl-L-methionine + Uroporphyrinogen III <=> 2 S-Adenosyl-L-homocysteine + Precorrin 2 (R03194, EC 2.1.1.107). Catalysed by uroporphyrin-III C-methyltransferase / precorrin-2 dehydrogenase / sirohydrochlorin ferrochelatase: MDS_2387; uroporphyrin-III C-methyltransferase: MDS_2627; uroporphyrin-III C-methyltransferase: MDS_0342.
2) Precorrin 2 => Precorrin 3A. S-Adenosyl-L-methionine + Precorrin 2 <=> S-Adenosyl-L-homocysteine + Precorrin 3A + H+ (R03948, EC 2.1.1.130). Catalysed by precorrin-2/cobalt-factor-2 C20-methyltransferase: MDS_4905.
3) Precorrin 3A => Precorrin 3B. Precorrin 3A + Oxygen + NADH + H+ <=> Precorrin 3B + NAD+ + H2O (R05217, EC 1.14.13.83). Catalysed by precorrin-3B synthase: MDS_4903.
4) Precorrin 3B => Precorrin 4. S-Adenosyl-L-methionine + Precorrin 3B <=> S-Adenosyl-L-homocysteine + Precorrin 4 (R05180, EC 2.1.1.131). Catalysed by cobalt-precorrin 5A hydrolase / cobalt-factor III methyltransferase / precorrin-3B C17-methyltransferase: MDS_4906.
5) Precorrin 4 => Precorrin 5. S-Adenosyl-L-methionine + Precorrin 4 <=> S-Adenosyl-L-homocysteine + Precorrin 5 (R05181, EC 2.1.1.133). Catalysed by precorrin-4/cobalt-precorrin-4 C11-methyltransferase: MDS_4932.
6) Precorrin 5 => Precorrin 6X. Precorrin 6X + Acetate + S-Adenosyl-L-homocysteine <=> Precorrin 5 + S-Adenosyl-L-methionine + H2O (R05219, EC 2.1.1.152). Catalysed by precorrin-6A synthase: MDS_4923.
7) Precorrin 6X => Precorrin 6Y. Precorrin 6Y + NADP+ <=> Precorrin 6X + NADPH + H+ (R05150, EC 1.3.1.54). Catalysed by precorrin-6A/cobalt-precorrin-6A reductase: MDS_4901.
8) Precorrin 6Y => Precorrin 8X. 2 S-Adenosyl-L-methionine + Precorrin 6Y <=> 2 S-Adenosyl-L-homocysteine + Precorrin 8X + CO2 (R05149, EC 2.1.1.132). Catalysed by precorrin-6B C5,15-methyltransferase / cobalt-precorrin-6B C5,C15-methyltransferase: MDS_4902.
9) Precorrin 8X <=> Hydrogenobyrinate (R05177, EC 5.4.99.61). Catalysed by precorrin-8X/cobalt-precorrin-8 methylmutase: MDS_4904.
10) Hydrogenobyrinate => Hydrogenobyrinate a,c diamide. Hydrogenobyrinate + 2 L-Glutamine + 2 ATP + 2 H2O <=> Hydrogenobyrinate a,c diamide + 2 Orthophosphate + 2 L-Glutamate + 2 ADP (R05224, EC 6.3.5.9). Catalysed by cobyrinic acid a,c-diamide synthase: MDS_3111.
11) Hydrogenobyrinate a,c diamide => Cob(II)yrinate a,c diamide. Hydrogenobyrinate a,c diamide + Cobalt ion + ATP + H2O <=> Cob(II)yrinate a,c diamide + Orthophosphate + ADP + H+ (R05227, EC 6.6.1.2). Catalysed by cobaltochelatase CobN: MDS_4929; cobaltochelatase CobS: MDS_1404; cobaltochelatase CobT: MDS_1405.

[Cobalamin biosynthesis, cobyrinate a,c-diamide => cobalamin (module M00122, complete in this genome)]
1) Cob(II)yrinate a,c diamide => Adenosyl cobyrinate a,c diamide. 2 ATP + 2 Cob(II)yrinate a,c diamide + [Reduced NADPH---hemoprotein reductase] <=> 2 Triphosphate + 2 Adenosyl cobyrinate a,c diamide + [Oxidized NADPH---hemoprotein reductase] (R12184, EC 2.5.1.17). Catalysed by cob(I)alamin adenosyltransferase: MDS_1023; cob(I)alamin adenosyltransferase: MDS_3112.
2) Adenosyl cobyrinate a,c diamide => Adenosyl cobyrinate hexaamide. Adenosyl cobyrinate a,c diamide + 4 L-Glutamine + 4 ATP + 4 H2O <=> Adenosyl cobyrinate hexaamide + 4 L-Glutamate + 4 Orthophosphate + 4 ADP (R05225, EC 6.3.5.10). Catalysed by adenosylcobyric acid synthase: MDS_3107.
3) Adenosyl cobyrinate hexaamide => Adenosyl cobinamide. ATP + Adenosyl cobyrinate hexaamide + (R)-1-Aminopropan-2-ol <=> ADP + Orthophosphate + Adenosyl cobinamide (R07302, EC 6.3.1.10). Catalysed by cobalamin biosynthesis protein CobC: MDS_3108; adenosylcobinamide-phosphate synthase: MDS_3109.
4) Adenosyl cobinamide => Adenosyl cobinamide phosphate. Adenosyl cobinamide + ATP <=> Adenosyl cobinamide phosphate + ADP (R05221, EC 2.7.1.156). Catalysed by adenosylcobinamide kinase / adenosylcobinamide-phosphate guanylyltransferase: MDS_3106. Alternatively: Adenosyl cobinamide + GTP <=> Adenosyl cobinamide phosphate + GDP (R06558, EC 2.7.1.156). Catalysed by adenosylcobinamide kinase / adenosylcobinamide-phosphate guanylyltransferase: MDS_3106.
Alternative to steps 3-4: Adenosyl cobyrinate hexaamide => Adenosyl cobinamide phosphate. Adenosyl cobyrinate hexaamide + D-1-Aminopropan-2-ol O-phosphate + ATP <=> Adenosyl cobinamide phosphate + ADP + Orthophosphate (R06529, EC 6.3.1.10). Catalysed by cobalamin biosynthesis protein CobC: MDS_3108; adenosylcobinamide-phosphate synthase: MDS_3109.
5) Adenosyl cobinamide phosphate => Adenosine-GDP-cobinamide. Adenosyl cobinamide phosphate + GTP <=> Adenosine-GDP-cobinamide + Diphosphate (R05222, EC 2.7.7.62). Catalysed by adenosylcobinamide kinase / adenosylcobinamide-phosphate guanylyltransferase: MDS_3106.
6) New starting compound: Dimethylbenzimidazole => N1-(5-Phospho-alpha-D-ribosyl)-5,6-dimethylbenzimidazole. Nicotinate D-ribonucleotide + Dimethylbenzimidazole <=> Nicotinate + N1-(5-Phospho-alpha-D-ribosyl)-5,6-dimethylbenzimidazole + H+ (R04148, EC 2.4.2.21). Catalysed by nicotinate-nucleotide--dimethylbenzimidazole phosphoribosyltransferase: MDS_3105.
7) N1-(5-Phospho-alpha-D-ribosyl)-5,6-dimethylbenzimidazole => alpha-Ribazole. N1-(5-Phospho-alpha-D-ribosyl)-5,6-dimethylbenzimidazole + H2O <=> alpha-Ribazole + Orthophosphate (R04594, EC 3.1.3.73). Catalysed by alpha-ribazole phosphatase: MDS_3104.
8) Adenosine-GDP-cobinamide + alpha-Ribazole => Cobamide coenzyme. Cobamide coenzyme + GMP <=> Adenosine-GDP-cobinamide + alpha-Ribazole (R05223, EC 2.7.8.26). Catalysed by adenosylcobinamide-GDP ribazoletransferase: MDS_3103.

[Pimeloyl-ACP biosynthesis, BioC-BioH pathway, malonyl-ACP => pimeloyl-ACP (module M00572, complete in this genome)]
1) Malonyl-[acyl-carrier protein] => Malonyl-[acp] methyl ester. S-Adenosyl-L-methionine + Malonyl-[acyl-carrier protein] <=> S-Adenosyl-L-homocysteine + Malonyl-[acp] methyl ester (R09543, EC 2.1.1.197). Catalysed by malonyl-CoA O-methyltransferase: MDS_4404.
2) Malonyl-[acp] methyl ester => 3-Ketoglutaryl-[acp] methyl ester. Malonyl-[acp] methyl ester + Malonyl-[acyl-carrier protein] <=> 3-Ketoglutaryl-[acp] methyl ester + CO2 + Acyl-carrier protein (R10115, EC 2.3.1.179, 2.3.1.41). Catalysed by 3-oxoacyl-[acyl-carrier-protein] synthase I: MDS_0601, MDS_0613, MDS_2296; 3-oxoacyl-[acyl-carrier-protein] synthase II: MDS_0610, MDS_1684.
3) 3-Ketoglutaryl-[acp] methyl ester => 3-Hydroxyglutaryl-[acp] methyl ester. 3-Ketoglutaryl-[acp] methyl ester + NADPH + H+ <=> 3-Hydroxyglutaryl-[acp] methyl ester + NADP+ (R10116, EC 1.1.1.100). Catalysed by 3-oxoacyl-[acyl-carrier protein] reductase: MDS_0611, MDS_0848, MDS_1682, MDS_2136, MDS_3506, MDS_3986, MDS_4194.
4) 3-Hydroxyglutaryl-[acp] methyl ester => Enoylglutaryl-[acp] methyl ester. 3-Hydroxyglutaryl-[acp] methyl ester <=> Enoylglutaryl-[acp] methyl ester + H2O (R10117, EC 4.2.1.59). Catalysed by 3-hydroxyacyl-[acyl-carrier-protein] dehydratase: MDS_3319.
5) Enoylglutaryl-[acp] methyl ester => Glutaryl-[acp] methyl ester. Enoylglutaryl-[acp] methyl ester + NADPH + H+ <=> Glutaryl-[acp] methyl ester + NADP+ (R10118, EC 1.3.1.10). Catalysed by enoyl-[acyl-carrier protein] reductase I: MDS_2209.
6) Glutaryl-[acp] methyl ester => 3-Ketopimeloyl-[acp] methyl ester. Glutaryl-[acp] methyl ester + Malonyl-[acyl-carrier protein] <=> 3-Ketopimeloyl-[acp] methyl ester + CO2 + Acyl-carrier protein (R10119, EC 2.3.1.179, 2.3.1.41). Catalysed by 3-oxoacyl-[acyl-carrier-protein] synthase I: MDS_0601, MDS_0613, MDS_2296; 3-oxoacyl-[acyl-carrier-protein] synthase II: MDS_0610, MDS_1684.
7) 3-Ketopimeloyl-[acp] methyl ester => 3-Hydroxypimeloyl-[acp] methyl ester. 3-Ketopimeloyl-[acp] methyl ester + NADPH + H+ <=> 3-Hydroxypimeloyl-[acp] methyl ester + NADP+ (R10120, EC 1.1.1.100). Catalysed by 3-oxoacyl-[acyl-carrier protein] reductase: MDS_0611, MDS_0848, MDS_1682, MDS_2136, MDS_3506, MDS_3986, MDS_4194.
8) 3-Hydroxypimeloyl-[acp] methyl ester => Enoylpimeloyl-[acp] methyl ester. 3-Hydroxypimeloyl-[acp] methyl ester <=> Enoylpimeloyl-[acp] methyl ester + H2O (R10121, EC 4.2.1.59). Catalysed by 3-hydroxyacyl-[acyl-carrier-protein] dehydratase: MDS_3319.
9) Enoylpimeloyl-[acp] methyl ester => Pimeloyl-[acyl-carrier protein] methyl ester. Enoylpimeloyl-[acp] methyl ester + NADPH + H+ <=> Pimeloyl-[acyl-carrier protein] methyl ester + NADP+ (R10122, EC 1.3.1.10). Catalysed by enoyl-[acyl-carrier protein] reductase I: MDS_2209.
10) Pimeloyl-[acyl-carrier protein] methyl ester => Pimeloyl-[acyl-carrier protein]. Pimeloyl-[acyl-carrier protein] methyl ester + H2O <=> Pimeloyl-[acyl-carrier protein] + Methanol (R09725, EC 3.1.1.85). Catalysed by pimeloyl-[acyl-carrier protein] methyl ester esterase: MDS_4405.

[Riboflavin biosynthesis, plants and bacteria, GTP => riboflavin/FMN/FAD (module M00125, complete in this genome)]
1) GTP => 2,5-Diamino-6-(5-phospho-D-ribosylamino)pyrimidin-4(3H)-one. GTP + 4 H2O <=> Formate + 2,5-Diamino-6-(5-phospho-D-ribosylamino)pyrimidin-4(3H)-one + 2 Orthophosphate (R00425, EC 3.5.4.25). Catalysed by GTP cyclohydrolase II: MDS_4232; 3,4-dihydroxy 2-butanone 4-phosphate synthase / GTP cyclohydrolase II: MDS_4239.
2) 2,5-Diamino-6-(5-phospho-D-ribosylamino)pyrimidin-4(3H)-one => 5-Amino-6-(5'-phosphoribosylamino)uracil. 2,5-Diamino-6-(5-phospho-D-ribosylamino)pyrimidin-4(3H)-one + H2O <=> 5-Amino-6-(5'-phosphoribosylamino)uracil + Ammonia (R03459, EC 3.5.4.26). Catalysed by diaminohydroxyphosphoribosylaminopyrimidine deaminase / 5-amino-6-(5-phosphoribosylamino)uracil reductase: MDS_4241.
3) 5-Amino-6-(5'-phosphoribosylamino)uracil => 5-Amino-6-(5'-phospho-D-ribitylamino)uracil. 5-Amino-6-(5'-phospho-D-ribitylamino)uracil + NADP+ <=> 5-Amino-6-(5'-phosphoribosylamino)uracil + NADPH + H+ (R03458, EC 1.1.1.193). Catalysed by diaminohydroxyphosphoribosylaminopyrimidine deaminase / 5-amino-6-(5-phosphoribosylamino)uracil reductase: MDS_4241.
4) 5-Amino-6-(5'-phospho-D-ribitylamino)uracil => 5-Amino-6-(1-D-ribitylamino)uracil. 5-Amino-6-(5'-phospho-D-ribitylamino)uracil + H2O <=> 5-Amino-6-(1-D-ribitylamino)uracil + Orthophosphate (R07280, EC 3.1.3.104). Catalysed by FMN hydrolase / 5-amino-6-(5-phospho-D-ribitylamino)uracil phosphatase: MDS_0320.
5) New starting compound: D-Ribulose 5-phosphate => L-3,4-Dihydroxybutan-2-one 4-phosphate. D-Ribulose 5-phosphate <=> L-3,4-Dihydroxybutan-2-one 4-phosphate + Formate (R07281, EC 4.1.99.12). Catalysed by 3,4-dihydroxy 2-butanone 4-phosphate synthase / GTP cyclohydrolase II: MDS_4239.
6) 5-Amino-6-(1-D-ribitylamino)uracil + L-3,4-Dihydroxybutan-2-one 4-phosphate => 6,7-Dimethyl-8-(D-ribityl)lumazine. 5-Amino-6-(1-D-ribitylamino)uracil + L-3,4-Dihydroxybutan-2-one 4-phosphate <=> 6,7-Dimethyl-8-(D-ribityl)lumazine + 2 H2O + Orthophosphate (R04457, EC 2.5.1.78). Catalysed by 6,7-dimethyl-8-ribityllumazine synthase: MDS_4238.
7) 6,7-Dimethyl-8-(D-ribityl)lumazine => Riboflavin. 2 6,7-Dimethyl-8-(D-ribityl)lumazine <=> Riboflavin + 5-Amino-6-(1-D-ribitylamino)uracil (R00066, EC 2.5.1.9). Catalysed by riboflavin synthase: MDS_4240.
8) Riboflavin => FMN. ATP + Riboflavin <=> ADP + FMN (R00549, EC 2.7.1.26). Catalysed by riboflavin kinase / FMN adenylyltransferase: MDS_1040.
9) FMN => FAD. ATP + FMN <=> Diphosphate + FAD (R00161, EC 2.7.7.2). Catalysed by riboflavin kinase / FMN adenylyltransferase: MDS_1040.

[Ubiquinone biosynthesis, prokaryotes, chorismate (+ polyprenyl-PP) => ubiquinol (module M00117, complete in this genome)]
1) Chorismate <=> 4-Hydroxybenzoate. 4-Hydroxybenzoate + Pyruvate <=> Chorismate (R01302, EC 4.1.3.40). Catalysed by chorismate lyase: MDS_4740.
2) 4-Hydroxybenzoate + all-trans-Polyprenyl diphosphate => 4-Hydroxy-3-polyprenylbenzoate. all-trans-Polyprenyl diphosphate + 4-Hydroxybenzoate <=> 4-Hydroxy-3-polyprenylbenzoate + Diphosphate (R05000, EC 2.5.1.39). Catalysed by 4-hydroxybenzoate polyprenyltransferase: MDS_4739.
3) 4-Hydroxy-3-polyprenylbenzoate => 2-Polyprenylphenol. 2-Polyprenylphenol + CO2 <=> 4-Hydroxy-3-polyprenylbenzoate (R04985, EC 4.1.1.98). Catalysed by 4-hydroxy-3-polyprenylbenzoate decarboxylase: MDS_0370; flavin prenyltransferase: MDS_4129.
4) 2-Polyprenylphenol => 2-Polyprenyl-6-hydroxyphenol. 2-Polyprenylphenol + NADPH + H+ + Oxygen <=> 2-Polyprenyl-6-hydroxyphenol + NADP+ + H2O (R08768, EC 1.14.13.240). Catalysed by 2-polyprenylphenol 6-hydroxylase: MDS_0386.
5) 2-Polyprenyl-6-hydroxyphenol => 2-Polyprenyl-6-methoxyphenol. 2-Polyprenyl-6-hydroxyphenol + S-Adenosyl-L-methionine <=> 2-Polyprenyl-6-methoxyphenol + S-Adenosyl-L-homocysteine (R08769, EC 2.1.1.222). Catalysed by 2-polyprenyl-6-hydroxyphenyl methylase / 3-demethylubiquinone-9 3-methyltransferase: MDS_1951.
6) 2-Polyprenyl-6-methoxyphenol => 2-Methoxy-6-all-trans-polyprenyl-1,4-benzoquinol. 2-Polyprenyl-6-methoxyphenol + Oxygen <=> 2-Methoxy-6-all-trans-polyprenyl-1,4-benzoquinol + H2O (R12658, EC 1.14.13.-). Catalysed by 2-octaprenyl-6-methoxyphenol hydroxylase: MDS_0385.
7) 2-Methoxy-6-all-trans-polyprenyl-1,4-benzoquinol => 5-Methoxy-2-methyl-3-(all-trans-polyprenyl)benzene-1,4-diol. S-Adenosyl-L-methionine + 2-Methoxy-6-all-trans-polyprenyl-1,4-benzoquinol <=> S-Adenosyl-L-homocysteine + 5-Methoxy-2-methyl-3-(all-trans-polyprenyl)benzene-1,4-diol (R09737, EC 2.1.1.201). Catalysed by demethylmenaquinone methyltransferase / 2-methoxy-6-polyprenyl-1,4-benzoquinol methylase: MDS_0561.
8) 5-Methoxy-2-methyl-3-(all-trans-polyprenyl)benzene-1,4-diol => 3-Demethylubiquinol. 5-Methoxy-2-methyl-3-(all-trans-polyprenyl)benzene-1,4-diol + Reduced acceptor + Oxygen <=> 3-Demethylubiquinol + Acceptor + H2O (R12067, EC 1.14.99.60). Catalysed by 3-demethoxyubiquinol 3-hydroxylase: MDS_4325.
9) 3-Demethylubiquinol => Ubiquinol. S-Adenosyl-L-methionine + 3-Demethylubiquinol <=> S-Adenosyl-L-homocysteine + Ubiquinol (R12657, EC 2.1.1.64). Catalysed by 2-polyprenyl-6-hydroxyphenyl methylase / 3-demethylubiquinone-9 3-methyltransferase: MDS_1951.

[Siroheme biosynthesis, glutamyl-tRNA => siroheme (module M00846, complete in this genome)]
1) L-Glutamyl-tRNA(Glu) => (S)-4-Amino-5-oxopentanoate. Reaction R04109 (MDS_1118), as in step 2 of module M00121.
2) (S)-4-Amino-5-oxopentanoate => 5-Aminolevulinate. Reaction R02272 (MDS_4079, MDS_4179, MDS_4857), as in step 3 of module M00121.
3) 5-Aminolevulinate => Porphobilinogen. Reaction R00036 (MDS_0359), as in step 4 of module M00121.
4) Porphobilinogen => Hydroxymethylbilane. Reaction R00084 (MDS_0340), as in step 5 of module M00121.
5) Hydroxymethylbilane => Uroporphyrinogen III. Reaction R03165 (MDS_0341), as in step 6 of module M00121.
6) Uroporphyrinogen III => Precorrin 2. Reaction R03194 (MDS_2387, MDS_2627, MDS_0342), as in step 1 of module M00925.
7) Precorrin 2 => Sirohydrochlorin. Precorrin 2 + NAD+ <=> Sirohydrochlorin + NADH + H+ (R03947, EC 1.3.1.76). Catalysed by uroporphyrin-III C-methyltransferase / precorrin-2 dehydrogenase / sirohydrochlorin ferrochelatase: MDS_2387.
8) Sirohydrochlorin => Siroheme. Siroheme + 2 H+ <=> Fe2+ + Sirohydrochlorin (R02864, EC 4.99.1.4). Catalysed by uroporphyrin-III C-methyltransferase / precorrin-2 dehydrogenase / sirohydrochlorin ferrochelatase: MDS_2387.

[Ubiquinone biosynthesis, O2-independent, prokaryotes, chorismate (+ polyprenyl-PP) => ubiquinol (module M00989, complete in this genome)]
1) Chorismate <=> 4-Hydroxybenzoate. Reaction R01302 (MDS_4740), as in step 1 of module M00117.
2) 4-Hydroxybenzoate + all-trans-Polyprenyl diphosphate => 4-Hydroxy-3-polyprenylbenzoate. Reaction R05000 (MDS_4739), as in step 2 of module M00117.
3) 4-Hydroxy-3-polyprenylbenzoate => 2-Polyprenylphenol. Reaction R04985 (MDS_0370, MDS_4129), as in step 3 of module M00117.
4) 2-Polyprenylphenol => 2-Polyprenyl-6-hydroxyphenol. 2-Polyprenylphenol + Prephenate + Acceptor <=> 2-Polyprenyl-6-hydroxyphenol + Phenylpyruvate + CO2 + Reduced acceptor (R13439, EC 1.97.1.15). Catalysed by 2-(all-trans-polyprenyl)phenol 6-hydroxylase (prephenate) UbiU: MDS_2407; 2-(all-trans-polyprenyl)phenol 6-hydroxylase (prephenate) UbiV: MDS_2408.
5) 2-Polyprenyl-6-hydroxyphenol => 2-Polyprenyl-6-methoxyphenol. Reaction R08769 (MDS_1951), as in step 5 of module M00117.
6) 2-Polyprenyl-6-methoxyphenol => 2-Methoxy-6-all-trans-polyprenyl-1,4-benzoquinol. 2-Polyprenyl-6-methoxyphenol + Prephenate + Acceptor <=> 2-Methoxy-6-all-trans-polyprenyl-1,4-benzoquinol + Phenylpyruvate + CO2 + Reduced acceptor (R13440, EC 1.97.1.15). Catalysed by 2-(all-trans-polyprenyl)phenol 6-hydroxylase (prephenate) UbiU: MDS_2407; 2-(all-trans-polyprenyl)phenol 6-hydroxylase (prephenate) UbiV: MDS_2408.
7) 2-Methoxy-6-all-trans-polyprenyl-1,4-benzoquinol => 5-Methoxy-2-methyl-3-(all-trans-polyprenyl)benzene-1,4-diol. Reaction R09737 (MDS_0561), as in step 7 of module M00117.
8) 5-Methoxy-2-methyl-3-(all-trans-polyprenyl)benzene-1,4-diol => 3-Demethylubiquinol. 5-Methoxy-2-methyl-3-(all-trans-polyprenyl)benzene-1,4-diol + Prephenate + Acceptor <=> 3-Demethylubiquinol + Phenylpyruvate + CO2 + Reduced acceptor (R13441, EC 1.97.1.15). Catalysed by 2-(all-trans-polyprenyl)phenol 6-hydroxylase (prephenate) UbiU: MDS_2407; 2-(all-trans-polyprenyl)phenol 6-hydroxylase (prephenate) UbiV: MDS_2408.
9) 3-Demethylubiquinol => Ubiquinol. Reaction R12657 (MDS_1951), as in step 9 of module M00117.

[Pyridoxal phosphate biosynthesis, erythrose-4P => pyridoxal-P (module M00124, complete in this genome)]
1) D-Erythrose 4-phosphate <=> 4-Phospho-D-erythronate. D-Erythrose 4-phosphate + NAD+ + H2O <=> 4-Phospho-D-erythronate + NADH + H+ (R01825, EC 1.2.1.72). Catalysed by D-erythrose 4-phosphate dehydrogenase: MDS_0493.
2) 4-Phospho-D-erythronate <=> 2-Oxo-3-hydroxy-4-phosphobutanoate. 4-Phospho-D-erythronate + NAD+ <=> 2-Oxo-3-hydroxy-4-phosphobutanoate + NADH + H+ (R04210, EC 1.1.1.290). Catalysed by erythronate-4-phosphate dehydrogenase: MDS_2990.
3) 2-Oxo-3-hydroxy-4-phosphobutanoate <=> O-Phospho-4-hydroxy-L-threonine. O-Phospho-4-hydroxy-L-threonine + 2-Oxoglutarate <=> 2-Oxo-3-hydroxy-4-phosphobutanoate + L-Glutamate (R05085, EC 2.6.1.52). Catalysed by phosphoserine aminotransferase: MDS_1955.
4) O-Phospho-4-hydroxy-L-threonine => 2-Amino-3-oxo-4-phosphonooxybutyrate. O-Phospho-4-hydroxy-L-threonine + NAD+ <=> 2-Amino-3-oxo-4-phosphonooxybutyrate + NADH + H+ (R05681, EC 1.1.1.262). Catalysed by 4-hydroxythreonine-4-phosphate dehydrogenase: MDS_4350.
5) 2-Amino-3-oxo-4-phosphonooxybutyrate => 3-Amino-2-oxopropyl phosphate. 2-Amino-3-oxo-4-phosphonooxybutyrate <=> 3-Amino-2-oxopropyl phosphate + CO2 (R07406, EC 1.1.1.262). Catalysed by 4-hydroxythreonine-4-phosphate dehydrogenase: MDS_4350.
6) 3-Amino-2-oxopropyl phosphate => Pyridoxine phosphate. 3-Amino-2-oxopropyl phosphate + 1-Deoxy-D-xylulose 5-phosphate <=> Pyridoxine phosphate + Orthophosphate + 2 H2O (R05838, EC 2.6.99.2). Catalysed by pyridoxine 5-phosphate synthase: MDS_1534.
7) Pyridoxine phosphate => Pyridoxal phosphate. Pyridoxine phosphate + Oxygen <=> Hydrogen peroxide + Pyridoxal phosphate (R00278, EC 1.4.3.5). Catalysed by pyridoxamine 5'-phosphate oxidase: MDS_1491.

[Pyrimidine ribonucleotide biosynthesis, UMP => UDP/UTP,CDP/CTP (module M00052, complete in this genome)]
1) UMP <=> UDP. ATP + UMP <=> ADP + UDP (R00158, EC 2.7.4.22). Catalysed by uridylate kinase: MDS_3328.
2) UDP <=> UTP. ATP + UDP <=> ADP + UTP (R00156, EC 2.7.4.6). Catalysed by nucleoside-diphosphate kinase: MDS_3769.
3) UTP => CTP. ATP + UTP + Ammonia <=> ADP + Orthophosphate + CTP (R00571, EC 6.3.4.2). Catalysed by CTP synthase: MDS_3312. Alternatively: ATP + UTP + L-Glutamine + H2O <=> ADP + Orthophosphate + CTP + L-Glutamate (R00573, EC 6.3.4.2). Catalysed by CTP synthase: MDS_3312.
4) CTP <=> CDP. ATP + CDP <=> ADP + CTP (R00570, EC 2.7.4.6). Catalysed by nucleoside-diphosphate kinase: MDS_3769.

[NAD biosynthesis, aspartate => quinolinate => NAD (module M00115, complete in this genome)]
1) L-Aspartate => Iminoaspartate. L-Aspartate + Oxygen <=> Iminoaspartate + Hydrogen peroxide (R00481, EC 1.4.3.16). Catalysed by L-aspartate oxidase: MDS_1521.
2) Iminoaspartate => Quinolinate. Quinolinate + 2 H2O + Orthophosphate <=> Iminoaspartate + Glycerone phosphate (R04292, EC 2.5.1.72). Catalysed by quinolinate synthase: MDS_1316.
3) Quinolinate => Nicotinate D-ribonucleotide. Nicotinate D-ribonucleotide + Diphosphate + CO2 <=> Quinolinate + 5-Phospho-alpha-D-ribose 1-diphosphate (R03348, EC 2.4.2.19). Catalysed by nicotinate-nucleotide pyrophosphorylase (carboxylating): MDS_0892.
4) Nicotinate D-ribonucleotide => Deamino-NAD+. ATP + Nicotinate D-ribonucleotide <=> Diphosphate + Deamino-NAD+ (R03005, EC 2.7.7.18). Catalysed by nicotinate-nucleotide adenylyltransferase: MDS_4106.
5) Deamino-NAD+ => NAD+. ATP + Deamino-NAD+ + Ammonia <=> AMP + Diphosphate + NAD+ (R00189, EC 6.3.1.5). Catalysed by NAD+ synthase: MDS_1466.

[Coenzyme A biosynthesis, pantothenate => CoA (module M00120, complete in this genome)]
1) Pantothenate => D-4'-Phosphopantothenate. ATP + Pantothenate <=> ADP + D-4'-Phosphopantothenate (R03018, EC 2.7.1.33). Catalysed by type III pantothenate kinase: MDS_4309.
2) D-4'-Phosphopantothenate => (R)-4'-Phosphopantothenoyl-L-cysteine. CTP + D-4'-Phosphopantothenate + L-Cysteine <=> CMP + Diphosphate + (R)-4'-Phosphopantothenoyl-L-cysteine (R04231, EC 6.3.2.5). Catalysed by phosphopantothenoylcysteine decarboxylase / phosphopantothenate---cysteine ligase: MDS_4707.
3) (R)-4'-Phosphopantothenoyl-L-cysteine => Pantetheine 4'-phosphate. (R)-4'-Phosphopantothenoyl-L-cysteine <=> Pantetheine 4'-phosphate + CO2 (R03269, EC 4.1.1.36). Catalysed by phosphopantothenoylcysteine decarboxylase / phosphopantothenate---cysteine ligase: MDS_4707.
4) Pantetheine 4'-phosphate => Dephospho-CoA. ATP + Pantetheine 4'-phosphate <=> Diphosphate + Dephospho-CoA (R03035, EC 2.7.7.3). Catalysed by pantetheine-phosphate adenylyltransferase: MDS_4513.
5) Dephospho-CoA => CoA. ATP + Dephospho-CoA <=> ADP + CoA (R00130, EC 2.7.1.24). Catalysed by dephospho-CoA kinase: MDS_0884.
